A KEGG organism pathway
Organism: Candidatus Blochmanniella camponoti (Prokaryotes > Bacteria > Enterobacteria > Blochmanniella)
Projected from a reference pathway through KEGG orthologs, so not all of it need apply to this organism.

[Reaction sequence 1]
Step 1: Glycerone phosphate <=> D-Glyceraldehyde 3-phosphate. D-Glyceraldehyde 3-phosphate <=> Glycerone phosphate (R01015, EC 5.3.1.1). Catalysed by triosephosphate isomerase (TIM): tpiA (M9394_01410).
Step 2: D-Glyceraldehyde 3-phosphate <=> 3-Phospho-D-glyceroyl phosphate. D-Glyceraldehyde 3-phosphate + Orthophosphate + NAD+ <=> 3-Phospho-D-glyceroyl phosphate + NADH + H+ (R01061, EC 1.2.1.12). Catalysed by glyceraldehyde 3-phosphate dehydrogenase (phosphorylating): gap (M9394_00530).
Step 3: 3-Phospho-D-glyceroyl phosphate <=> 3-Phospho-D-glycerate. ATP + 3-Phospho-D-glycerate <=> ADP + 3-Phospho-D-glyceroyl phosphate (R01512, EC 2.7.2.3). Catalysed by phosphoglycerate kinase: M9394_02885.
Step 4: 3-Phospho-D-glycerate <=> 2-Phospho-D-glycerate. 2-Phospho-D-glycerate <=> 3-Phospho-D-glycerate (R01518, EC 5.4.2.11). Catalysed by 2,3-bisphosphoglycerate-dependent phosphoglycerate mutase: gpmA (M9394_00030).
Step 5: 2-Phospho-D-glycerate <=> Phosphoenolpyruvate. 2-Phospho-D-glycerate <=> Phosphoenolpyruvate + H2O (R00658, EC 4.2.1.11). Catalysed by enolase 1/2/3: eno (M9394_02395).
Step 6: Phosphoenolpyruvate => Pyruvate. ATP + Pyruvate <=> ADP + Phosphoenolpyruvate (R00200, EC 2.7.1.40). Catalysed by pyruvate kinase: pyk (M9394_00600).

[Reaction sequence 2]
Step 1: beta-D-Glucose 6-phosphate => D-Glucono-1,5-lactone 6-phosphate. beta-D-Glucose 6-phosphate + NADP+ <=> D-Glucono-1,5-lactone 6-phosphate + NADPH + H+ (R02736, EC 1.1.1.363, 1.1.1.49). Catalysed by glucose-6-phosphate 1-dehydrogenase: zwf (M9394_00595). Alternatively: beta-D-Glucose 6-phosphate + NAD+ <=> D-Glucono-1,5-lactone 6-phosphate + NADH + H+ (R10907, EC 1.1.1.363). Catalysed by glucose-6-phosphate 1-dehydrogenase: zwf.
Step 2: D-Glucono-1,5-lactone 6-phosphate => 6-Phospho-D-gluconate. D-Glucono-1,5-lactone 6-phosphate + H2O <=> 6-Phospho-D-gluconate (R02035, EC 3.1.1.31). Catalysed by 6-phosphogluconolactonase: pgl (M9394_00025).
Step 3: 6-Phospho-D-gluconate => D-Ribulose 5-phosphate. 6-Phospho-D-gluconate + NADP+ <=> D-Ribulose 5-phosphate + CO2 + NADPH + H+ (R01528, EC 1.1.1.44). Catalysed by 6-phosphogluconate dehydrogenase: gndA (M9394_00700). Alternatively: 6-Phospho-D-gluconate + NAD+ <=> D-Ribulose 5-phosphate + CO2 + NADH + H+ (R10221, EC 1.1.1.343). Catalysed by 6-phosphogluconate dehydrogenase: gndA.

[Reaction sequence 3]
Step 1: 2-Oxoglutarate + Enzyme N6-(lipoyl)lysine => [Dihydrolipoyllysine-residue succinyltransferase] S-succinyldihydrolipoyllysine. 2-Oxoglutarate + Thiamin diphosphate <=> 3-Carboxy-1-hydroxypropyl-ThPP + CO2 (R00621, EC 1.2.4.2). Catalysed by 2-oxoglutarate dehydrogenase E1 component: M9394_03285. Then: 3-Carboxy-1-hydroxypropyl-ThPP + Enzyme N6-(lipoyl)lysine <=> [Dihydrolipoyllysine-residue succinyltransferase] S-succinyldihydrolipoyllysine + Thiamin diphosphate (R03316, EC 1.2.4.2). Catalysed by 2-oxoglutarate dehydrogenase E1 component: M9394_03285. Alternatively: 2-Oxoglutarate + Enzyme N6-(lipoyl)lysine <=> [Dihydrolipoyllysine-residue succinyltransferase] S-succinyldihydrolipoyllysine + CO2 (R01700, EC 1.2.4.2). Catalysed by 2-oxoglutarate dehydrogenase E1 component: M9394_03285.
Step 2: [Dihydrolipoyllysine-residue succinyltransferase] S-succinyldihydrolipoyllysine => Succinyl-CoA + Enzyme N6-(dihydrolipoyl)lysine. Succinyl-CoA + Enzyme N6-(dihydrolipoyl)lysine <=> CoA + [Dihydrolipoyllysine-residue succinyltransferase] S-succinyldihydrolipoyllysine (R02570, EC 2.3.1.61). Catalysed by 2-oxoglutarate dehydrogenase E2 component (dihydrolipoamide succinyltransferase): odhB (M9394_03290).
Step 3: Enzyme N6-(dihydrolipoyl)lysine => Enzyme N6-(lipoyl)lysine. Enzyme N6-(dihydrolipoyl)lysine + NAD+ <=> Enzyme N6-(lipoyl)lysine + NADH + H+ (R07618, EC 1.8.1.4). Catalysed by dihydrolipoyl dehydrogenase: lpdA (M9394_02365).
Step 4: Succinyl-CoA <=> Succinate. ATP + Succinate + CoA <=> ADP + Orthophosphate + Succinyl-CoA (R00405, EC 6.2.1.5). Catalysed by succinyl-CoA synthetase alpha subunit: sucD (M9394_03300); succinyl-CoA synthetase beta subunit: sucC (M9394_03295).
Step 5: Succinate <=> Fumarate. Quinone + Succinate <=> Hydroquinone + Fumarate (R02164, EC 1.3.5.1). Catalysed by succinate dehydrogenase flavoprotein subunit: sdhA (M9394_03275); succinate dehydrogenase cytochrome b subunit: sdhC (M9394_03265); succinate dehydrogenase membrane anchor subunit: sdhD (M9394_03270).
Step 6: Fumarate <=> (S)-Malate. (S)-Malate <=> Fumarate + H2O (R01082, EC 4.2.1.2). Catalysed by fumarate hydratase, class II: fumC (M9394_00190).
Step 7: (S)-Malate => Oxaloacetate. (S)-Malate + Quinone <=> Oxaloacetate + Hydroquinone (R00361, EC 1.1.5.4). Catalysed by malate dehydrogenase (quinone): mqo (M9394_01025).

[Reaction sequence 4]
Step 1: L-Serine => O-Acetyl-L-serine. L-Serine + Acetyl-CoA <=> O-Acetyl-L-serine + CoA (R00586, EC 2.3.1.30). Catalysed by serine O-acetyltransferase: cysE (M9394_01420).
Step 2: O-Acetyl-L-serine + Hydrogen sulfide => L-Cysteine. O-Acetyl-L-serine + Hydrogen sulfide <=> L-Cysteine + Acetate (R00897, EC 2.5.1.47). Catalysed by cysteine synthase: cysK (M9394_00900).

[Reaction sequence 5 (genes listed for only part of it)]
Step 1: beta-D-Glucose 6-phosphate => D-Glucono-1,5-lactone 6-phosphate. Reaction R02736 (zwf), as in step 1 of reaction sequence 2. Alternatively: Reaction R10907 (zwf), as in step 1 of reaction sequence 2.
Step 2: D-Glucono-1,5-lactone 6-phosphate => 6-Phospho-D-gluconate. Reaction R02035 (pgl), as in step 2 of reaction sequence 2.
Step 3: 6-Phospho-D-gluconate => D-Ribulose 5-phosphate. Reaction R01528 (gndA), as in step 3 of reaction sequence 2. Alternatively: Reaction R10221 (gndA), as in step 3 of reaction sequence 2.
Step 4: D-Ribulose 5-phosphate <=> D-Xylulose 5-phosphate (R01529, EC 5.1.3.1). Catalysed by ribulose-phosphate 3-epimerase: rpe (M9394_01235).
Step 5: From the product of step 3: D-Ribulose 5-phosphate <=> D-Ribose 5-phosphate. D-Ribose 5-phosphate <=> D-Ribulose 5-phosphate (R01056, EC 5.3.1.6). Catalysed by ribose 5-phosphate isomerase A: rpiA (M9394_02895).
Step 6: D-Ribose 5-phosphate + D-Xylulose 5-phosphate <=> Sedoheptulose 7-phosphate + D-Glyceraldehyde 3-phosphate. Sedoheptulose 7-phosphate + D-Glyceraldehyde 3-phosphate <=> D-Ribose 5-phosphate + D-Xylulose 5-phosphate (R01641, EC 2.2.1.1). Catalysed by transketolase: tkt (M9394_00945).
Step 7: Sedoheptulose 7-phosphate + D-Glyceraldehyde 3-phosphate <=> D-Erythrose 4-phosphate + D-Fructose 6-phosphate. Reaction R08575. No gene is listed for this step.
Step 8: D-Erythrose 4-phosphate + D-Xylulose 5-phosphate <=> D-Fructose 6-phosphate + D-Glyceraldehyde 3-phosphate. D-Fructose 6-phosphate + D-Glyceraldehyde 3-phosphate <=> D-Erythrose 4-phosphate + D-Xylulose 5-phosphate (R01067, EC 2.2.1.1). Catalysed by transketolase: tkt.
Step 9: D-Fructose 6-phosphate <=> alpha-D-Glucose 6-phosphate. alpha-D-Glucose 6-phosphate <=> D-Fructose 6-phosphate (R13199, EC 5.3.1.9). Catalysed by glucose-6-phosphate isomerase: pgi (M9394_01575).
Step 10: alpha-D-Glucose 6-phosphate <=> beta-D-Glucose 6-phosphate (R02739, EC 5.3.1.9). Catalysed by glucose-6-phosphate isomerase: pgi.

[Reaction sequence 6 (genes listed for only part of it)]
Step 1: alpha-D-Glucose => alpha-D-Glucose 6-phosphate. Reaction R01786 or R02189 or R09085. No gene is listed for this step.
Step 2: alpha-D-Glucose 6-phosphate <=> D-Fructose 6-phosphate. Reaction R13199 (pgi), as in step 9 of reaction sequence 5.
Step 3: D-Fructose 6-phosphate => D-Fructose 1,6-bisphosphate. ATP + D-Fructose 6-phosphate <=> ADP + D-Fructose 1,6-bisphosphate (R00756, EC 2.7.1.11). Catalysed by 6-phosphofructokinase 1: pfkA (M9394_01415).
Step 4: D-Fructose 1,6-bisphosphate <=> Glycerone phosphate + D-Glyceraldehyde 3-phosphate (R01068, EC 4.1.2.13). Catalysed by fructose-bisphosphate aldolase, class II: fbaA (M9394_02890).
Step 5: Glycerone phosphate <=> D-Glyceraldehyde 3-phosphate. Reaction R01015 (tpiA), as in step 1 of reaction sequence 1.
Step 6: D-Glyceraldehyde 3-phosphate <=> 3-Phospho-D-glyceroyl phosphate. Reaction R01061 (gap), as in step 2 of reaction sequence 1.
Step 7: 3-Phospho-D-glyceroyl phosphate <=> 3-Phospho-D-glycerate. Reaction R01512 (M9394_02885), as in step 3 of reaction sequence 1.
Step 8: 3-Phospho-D-glycerate <=> 2-Phospho-D-glycerate. Reaction R01518 (gpmA), as in step 4 of reaction sequence 1.
Step 9: 2-Phospho-D-glycerate <=> Phosphoenolpyruvate. Reaction R00658 (eno), as in step 5 of reaction sequence 1.
Step 10: Phosphoenolpyruvate => Pyruvate. Reaction R00200 (pyk), as in step 6 of reaction sequence 1.

[Further reactions]
Acetyl-CoA => Malonyl-CoA. ATP + Acetyl-CoA + HCO3- <=> ADP + Orthophosphate + Malonyl-CoA (R00742, EC 6.4.1.2). Catalysed by acetyl-CoA carboxylase, biotin carboxylase subunit: accC (M9394_03075); acetyl-CoA carboxylase carboxyl transferase subunit alpha: accA (M9394_03055); acetyl-CoA carboxylase carboxyl transferase subunit beta: accD (M9394_00830); acetyl-CoA carboxylase biotin carboxyl carrier protein: accB (M9394_03080).
D-Erythrose 4-phosphate + Glycerone phosphate => Sedoheptulose 1,7-bisphosphate. Sedoheptulose 1,7-bisphosphate <=> Glycerone phosphate + D-Erythrose 4-phosphate (R01829, EC 4.1.2.13). Catalysed by fructose-bisphosphate aldolase, class II: fbaA.
Glycine => Ammonia. Glycine + Tetrahydrofolate + NAD+ <=> 5,10-Methylenetetrahydrofolate + Ammonia + CO2 + NADH + H+ (R01221, EC 1.4.1.27). Catalysed by dihydrolipoyl dehydrogenase: lpdA.
10-Formyltetrahydrofolate => 5,10-Methenyltetrahydrofolate. 5,10-Methenyltetrahydrofolate + H2O <=> 10-Formyltetrahydrofolate + H+ (R01655, EC 3.5.4.9). Catalysed by methylenetetrahydrofolate dehydrogenase (NADP+) / methenyltetrahydrofolate cyclohydrolase: folD (M9394_03150).
5,10-Methenyltetrahydrofolate => 5,10-Methylenetetrahydrofolate. 5,10-Methylenetetrahydrofolate + NADP+ <=> 5,10-Methenyltetrahydrofolate + NADPH (R01220, EC 1.5.1.5). Catalysed by methylenetetrahydrofolate dehydrogenase (NADP+) / methenyltetrahydrofolate cyclohydrolase: folD.
5,10-Methylenetetrahydrofolate => 5-Methyltetrahydrofolate. 5-Methyltetrahydrofolate + NAD+ <=> 5,10-Methylenetetrahydrofolate + NADH + H+ (R07168, EC 1.5.1.54). Catalysed by methylenetetrahydrofolate reductase (NADH): metF (M9394_01390).
Dihydrolipoylprotein => Lipoylprotein. Dihydrolipoylprotein + NAD+ <=> Lipoylprotein + NADH + H+ (R03815, EC 1.8.1.4). Catalysed by dihydrolipoyl dehydrogenase: lpdA.
3-Phosphonooxypyruvate => O-Phospho-L-serine. O-Phospho-L-serine + 2-Oxoglutarate <=> 3-Phosphonooxypyruvate + L-Glutamate (R04173, EC 2.6.1.52). Catalysed by phosphoserine aminotransferase: serC (M9394_00240).
Pyruvate => Acetyl-CoA. Pyruvate + CoA + NAD+ <=> Acetyl-CoA + CO2 + NADH + H+ (R00209, EC 1.2.1.104). Catalysed by pyruvate dehydrogenase E1 component: aceE (M9394_02375); dihydrolipoyl dehydrogenase: lpdA; pyruvate dehydrogenase E2 component (dihydrolipoyllysine-residue acetyltransferase): aceF (M9394_02370).
2-Oxoglutarate => Succinyl-CoA. 2-Oxoglutarate + CoA + NAD+ <=> Succinyl-CoA + CO2 + NADH + H+ (R08549, EC 1.2.1.105). Catalysed by 2-oxoglutarate dehydrogenase E1 component: M9394_03285; dihydrolipoyl dehydrogenase: lpdA; 2-oxoglutarate dehydrogenase E2 component (dihydrolipoamide succinyltransferase): odhB.
alpha-D-Glucose 6-phosphate <=> beta-D-Fructose 6-phosphate (R02740, EC 5.3.1.9). Catalysed by glucose-6-phosphate isomerase: pgi.
L-Serine => Ammonia + Pyruvate. L-Serine <=> Pyruvate + Ammonia (R00220, EC 4.3.1.19). Catalysed by threonine dehydratase: ilvA (M9394_01345).

Name of this pathway: Carbon metabolism - Candidatus Blochmanniella camponoti
KEGG pathway bhb01200
Class: Pathway map

[Modules complete in this genome]
Cysteine biosynthesis, serine => cysteine (M00021)
Citrate cycle, second carbon oxidation, 2-oxoglutarate => oxaloacetate (M00011)
Glycolysis, core module involving three-carbon compounds (M00002)
Pentose phosphate pathway, oxidative phase, glucose-6P => ribulose-5P (M00006)
Pyruvate oxidation, pyruvate => acetyl-CoA (M00307)
